Pathway: Degradation of aromatic compounds - Tachysurus vachellii
KEGG pathway tvc01220
Organism: Tachysurus vachellii (Eukaryotes > Animals > Fishes > Siluriformes)
Projected from a reference pathway through KEGG orthologs, so not all of it need apply to this organism.
Class: Pathway map

[Reactions]
  epsilon-Caprolactone => 6-Hydroxyhexanoic acid. epsilon-Caprolactone + H2O <=> 6-Hydroxyhexanoic acid (R03751, EC 3.1.1.17). Catalysed by gluconolactonase: rgn (132844934).
  6-Hydroxyhexanoic acid => Adipate semialdehyde. 6-Hydroxyhexanoic acid + NADP+ <=> Adipate semialdehyde + NADPH + H+ (R05231, EC 1.1.1.2). Catalysed by alcohol dehydrogenase (NADP+): akr1a1b (132844289).
  1-Hydroxymethylnaphthalene => 1-Naphthaldehyde. 1-Hydroxymethylnaphthalene + NAD+ <=> 1-Naphthaldehyde + NADH + H+ (R06917, EC 1.1.1.1). Catalysed by S-(hydroxymethyl)glutathione dehydrogenase / alcohol dehydrogenase: 132847179, adh5 (132855551), 132856394, 132856395.
  (2-Naphthyl)methanol => 2-Naphthaldehyde. (2-Naphthyl)methanol + NAD+ <=> 2-Naphthaldehyde + NADH + H+ (R06927, EC 1.1.1.1). Catalysed by S-(hydroxymethyl)glutathione dehydrogenase / alcohol dehydrogenase: 132847179, adh5, 132856394, 132856395.
